Pathway: Sulfur cycle - Geobacillus stearothermophilus
KEGG pathway gse01320
Organism: Geobacillus stearothermophilus (Prokaryotes > Bacteria > Bacilli > Geobacillus)
Genes are placed on KEGG's reference pathway by orthology. The organism may not use every step.
Class: Pathway map

Sulfur is one of the six most common chemical elements CHNOPS that constitute living organisms. This map shows a biogeochemical cycle of sulfur compounds and how different microorganisms are responsible for chemical transformations under different environments including atmospheric, hydrospheric and lithospheric environments. Details of chemical reactions and responsible enzymes are shown in map00920 for Sulfur metabolism. Here chemical transformations are represented by KEGG modules, including sulfur reduction from elemental sulfur to hydrogen sulfide by sulfur-reducing bacteria and archaea, sulfide oxidation from hydrogen sulfide to elemental sulfur by sulfur-oxidizing phototrophs, sulfur oxidataion from thiosulfate to sulfate by sulfur-oxidizing chemotrophs, dissimilatory sulfate reduction by sulfate-reducing bacteria and archaea, and assimilatory sulfate reduction by both prokaryotes and eukaryotes excluding animals.

Assimilatory sulfate reduction, sulfate => H2S (module M00176, complete in this genome):
(1) Sulfate => Adenylyl sulfate. ATP + Sulfate <=> Diphosphate + Adenylyl sulfate (R00529, EC 2.7.7.4). Catalysed by sulfate adenylyltransferase: sat (GT50_11865).
(2) Adenylyl sulfate => 3'-Phosphoadenylyl sulfate. ATP + Adenylyl sulfate <=> ADP + 3'-Phosphoadenylyl sulfate (R00509, EC 2.7.1.25). Catalysed by adenylylsulfate kinase: GT50_11860.
(3) 3'-Phosphoadenylyl sulfate => Sulfite. Thioredoxin + 3'-Phosphoadenylyl sulfate <=> Thioredoxin disulfide + Sulfite + Adenosine 3',5'-bisphosphate (R02021, EC 1.8.4.8). Catalysed by phosphoadenosine phosphosulfate reductase: GT50_11875.
(4) Sulfite => Hydrogen sulfide. Hydrogen sulfide + 3 NADP+ + 3 H2O <=> Sulfite + 3 NADPH + 3 H+ (R00858, EC 1.8.1.2). Catalysed by sulfite reductase (NADPH) flavoprotein alpha-component: GT50_01030; sulfite reductase (NADPH) hemoprotein beta-component: GT50_01025.

Further reactions:
* Hydrogen sulfide => L-Cysteine. O-Acetyl-L-serine + Hydrogen sulfide <=> L-Cysteine + Acetate (R00897, EC 2.5.1.47). Catalysed by cysteine synthase: GT50_00155, GT50_09730.

Modules complete in this genome:
* Cysteine biosynthesis, serine => cysteine (M00021)
* Assimilatory sulfate reduction, sulfate => H2S (M00176)
